One subsystem of Psychrobacter_sp__S7_bc06__testmultiplegenomes_RAST_fbamodel_SEED_model (TheMEMOLab/SalmonMicrobialGenomeAtlas_SMGA), a genome-scale metabolic model of Psychrobacter sp.: 18 reactions and 13 genes.
The model file names no subsystems; reactions are grouped by the subsystem or pathway that their identifiers have in BiGG, VMH, KEGG or MetaCyc, so a group may be only a fragment of its pathway.

reaction | equation | compartment | EC | gene rule | PMID
phosphoenolpyruvate D arabinose 5 phosphate C 1 carboxyvinyltransferase phosphate hydrolysing 2 carboxy 2 oxoethyl forming | H2O + Phosphoenolpyruvate + D-Arabinose5-phosphate → Phosphate + 3-Deoxy-D-manno-octulosonate8-phosphate | cytosol_0 | 2.5.1.55, 4.1.2.16 | Psychrobacter_sp._S7_bc06__testmultiplegenomes.RAST.CDS.1975 | -
3-Deoxy-D-manno-octulosonate-8-phosphate 8-phosphohydrolase | H2O + 3-Deoxy-D-manno-octulosonate8-phosphate → Phosphate + KDO | cytosol_0 | 3.1.3.45 | Psychrobacter_sp._S7_bc06__testmultiplegenomes.RAST.CDS.1442 | -
CTP:3-deoxy-D-manno-octulosonate cytidylyltransferase | CTP + KDO → PPi + H+ + CMP-KDO | cytosol_0 | 2.7.7.38 | Psychrobacter_sp._S7_bc06__testmultiplegenomes.RAST.CDS.1011 | -
CMP 3 deoxy D manno oct 2 ulosonate KDO lipid IVA 3 deoxy D manno oct 2 ulosonate transferase | CMP-KDO + KDO-lipid IV(A) ⇌ CMP + H+ + kdo2-lipid iva | cytosol_0 | 2.4.99.13 | Psychrobacter_sp._S7_bc06__testmultiplegenomes.RAST.CDS.751 | -
Endotoxin Synthesis (lauroyl transferase) | kdo2-lipid iva + Dodecanoyl-ACP → Lauroyl-KDO2-lipid IV(A) + ACP | cytosol_0 | 2.3.1.-, 2.3.1.241 | Psychrobacter_sp._S7_bc06__testmultiplegenomes.RAST.CDS.1841 or Psychrobacter_sp._S7_bc06__testmultiplegenomes.RAST.CDS.1166 | -
Endotoxin Synthesis (myristoyl transferase) | Myristoyl-ACP + Lauroyl-KDO2-lipid IV(A) → kdo2-lipid a + ACP | cytosol_0 | 2.3.1.- | unknown gene | -
CMP 3 deoxy D manno oct 2 ulosonate lipid IVA 3 deoxy D manno oct 2 ulosonate transferase | CMP-KDO + Lipid IV(A) ⇌ CMP + H+ + KDO-lipid IV(A) | cytosol_0 | 2.4.99.12 | Psychrobacter_sp._S7_bc06__testmultiplegenomes.RAST.CDS.751 | -
3 Hydroxytetradecanoly acyl carrier protein UDP N acetyl glucosamine 3 O 3 hydroxytetradecanoyltransferase | UDP-N-acetylglucosamine + H+ + HMA → UDP-3-O-(beta-hydroxymyristoyl)-N-acetylglucosamine + ACP | cytosol_0 | 2.3.1.129 | Psychrobacter_sp._S7_bc06__testmultiplegenomes.RAST.CDS.779 or Psychrobacter_sp._S7_bc06__testmultiplegenomes.RAST.CDS.589 | -
UDP 3 O 3R 3 hydroxymyristoyl N acetylglucosamine amidohydrolase | H2O + UDP-3-O-(beta-hydroxymyristoyl)-N-acetylglucosamine ⇌ Acetate + UDP-3-O-(beta-hydroxymyristoyl)-D-glucosamine | cytosol_0 | 3.5.1.108 | Psychrobacter_sp._S7_bc06__testmultiplegenomes.RAST.CDS.2162 | -
3R 3 hydroxymyristoyl acyl carrier protein UDP 3 O 3R 3 hydroxymyristoyl alpha D glucosamine N acetyltransferase | UDP-3-O-(beta-hydroxymyristoyl)-D-glucosamine + HMA → UDP-2,3-bis(3-hydroxytetradecanoyl)glucosamine + ACP | cytosol_0 | 2.3.1.191 | Psychrobacter_sp._S7_bc06__testmultiplegenomes.RAST.CDS.777 | -
UDP 2 3 bis3 hydroxytetradecanoylglucosamine 2 3 bis 3 hydroxytetradecanoyl alpha D glucosaminyl 1 phosphate 2 3 bis3 hydroxytetradecanoyl glucosaminyltransferase | UDP-2,3-bis(3-hydroxytetradecanoyl)glucosamine + Lipid X ⇌ UDP + Lipid A disaccharide | cytosol_0 | 2.4.1.182 | Psychrobacter_sp._S7_bc06__testmultiplegenomes.RAST.CDS.1461 | -
ATP 2 3 2 3 tetrakis3 hydroxytetradecanoyl D glucosaminyl beta D 1 6 glucosaminyl alpha phosphate 4 O phosphotransferase | ATP + Lipid A disaccharide → ADP + H+ + Lipid IV(A) | cytosol_0 | 2.7.1.130 | Psychrobacter_sp._S7_bc06__testmultiplegenomes.RAST.CDS.1010 | -
UDP 2 3 bis3R 3 hydroxymyristoyl alpha D glucosamine 2 3 bis3R 3 hydroxymyristoyl beta D glucosaminyl 1 phosphate phosphohydrolase | H2O + UDP-2,3-bis(3-hydroxytetradecanoyl)glucosamine → 2 H+ + UMP + Lipid X | cytosol_0 | 3.6.1.54 | Psychrobacter_sp._S7_bc06__testmultiplegenomes.RAST.CDS.1822 | -
D glycero beta D manno heptose 7 phosphate aldose ketose isomerase | Sedoheptulose7-phosphate → D-Glycero-D-manno-heptose7-phosphate | cytosol_0 | 5.3.1.28 | unknown gene | -
ATP D glycero beta D manno heptose 7 phosphate 1 phosphotransferase | ATP + D-Glycero-D-manno-heptose7-phosphate → ADP + H+ + D-Glycero-D-manno-heptose1-7-bisphosphate | cytosol_0 | 2.7.1.167 | unknown gene | -
D glycero beta D manno heptose 1 7 bisphosphate 7 phosphohydrolase | H2O + D-Glycero-D-manno-heptose1-7-bisphosphate → Phosphate + D-Glycero-D-manno-heptose1-phosphate | cytosol_0 | 3.1.3.82 | unknown gene | -
ATP D glycero beta D manno heptose 1 phosphate adenylyltransferase | D-Glycero-D-manno-heptose1-phosphate + ATP → PPi + ADP-D-glycero-D-manno-heptose | cytosol_0 | 2.7.7.70 | unknown gene | -
ADP-D-glycero-D-manno-heptose 6-epimerase | ADP-D-glycero-D-manno-heptose → ADP-L-glycero-D-manno-heptose | cytosol_0 | 5.1.3.20 | unknown gene | -

Genes: Psychrobacter_sp._S7_bc06__testmultiplegenomes.RAST.CDS.1010, Psychrobacter_sp._S7_bc06__testmultiplegenomes.RAST.CDS.1975, Psychrobacter_sp._S7_bc06__testmultiplegenomes.RAST.CDS.1442, Psychrobacter_sp._S7_bc06__testmultiplegenomes.RAST.CDS.1461, Psychrobacter_sp._S7_bc06__testmultiplegenomes.RAST.CDS.777, Psychrobacter_sp._S7_bc06__testmultiplegenomes.RAST.CDS.2162, Psychrobacter_sp._S7_bc06__testmultiplegenomes.RAST.CDS.1011, Psychrobacter_sp._S7_bc06__testmultiplegenomes.RAST.CDS.1841, Psychrobacter_sp._S7_bc06__testmultiplegenomes.RAST.CDS.1166, Psychrobacter_sp._S7_bc06__testmultiplegenomes.RAST.CDS.751, Psychrobacter_sp._S7_bc06__testmultiplegenomes.RAST.CDS.779, Psychrobacter_sp._S7_bc06__testmultiplegenomes.RAST.CDS.589, Psychrobacter_sp._S7_bc06__testmultiplegenomes.RAST.CDS.1822

Subsystem: Lipopolysaccharide biosynthesis